Path2Models BMID000000141738: Tropane, piperidine and pyridine alkaloid biosynthesis
Organism: Xanthomonas axonopodis pv. citri (strain 306)
6 reactions and 8 genes.
The model assigns no subsystems; reactions are grouped by the KEGG pathway of their KEGG reaction, so a group may be only a fragment of its pathway. Arrows are two-way because the pipeline did not curate directions.

reaction | equation | compartment | EC | gene rule | PMID
L-Phenylalanine:2-oxoglutarate aminotransferase | 2-oxoglutarate + L-phenylalanine <=> keto-phenylpyruvate + L-glutamate | intracellular | 2.6.1.1, 2.6.1.24, 2.6.1.42, 2.6.1.5, 2.6.1.57, 2.6.1.58, 2.6.1.60, 2.6.1.7, 2.6.1.9 | XAC0125 or XAC1626 or XAC1830 or XAC3423 or MetaCyc_GH55_125_MONOMER | -
L-phenylalanine:pyruvate aminotransferase | pyruvate + L-phenylalanine <=> keto-phenylpyruvate + L-alanine zwitterion | intracellular | 2.6.1.58 | XAC0125 or XAC1626 or XAC1830 or XAC3423 | -
pseudotropine:NADP+ 3-oxidoreductase | H(+) + tropiniumone + NADPH <=> pseudotropinium + NADP(+) | intracellular | 1.1.1.206, 1.1.1.236 | XAC3811 or MetaCyc_GH55_3811_MONOMER | -
(S)-2-Amino-6-oxohexanoate hydro-lyase (spontaneous) | H(+) + H2O + L-1-piperideine-6-carboxylate <=> allysine zwitterion | intracellular | 1.4.1.18 | - | -
L-Lysine:NAD+ 6-oxidoreductase (deaminating) | H2O + L-lysinium(1+) + NAD(+) <=> H(+) + NADH(2-) + NH4(+) + allysine zwitterion | intracellular | 1.4.1.18 | - | -
(E)-cinnamoyl-CoA:(R)-phenyllactate CoA-transferase | (R)-3-phenyllactate + (E)-cinnamoyl-CoA(4-) <=> (R)-phenyllactoyl-CoA(4-) + (2E)-3-phenylprop-2-enoate | intracellular | 2.8.3.17 | MetaCyc_GH55_4156_MONOMER | -